Starch and sucrose metabolism in Ruminococcus bicirculans ERR2221172
Subsystem of AGORA2 Ruminococcus bicirculans ERR2221172, a genome-scale metabolic model of Ruminococcus bicirculans ERR2221172, version 2.01. It holds 10 reactions and 9 genes.

reaction | equation | compartment | EC | gene rule | PMID
Amylomaltase (maltotriose) | Maltose + maltotriose -> D-glucose + Maltotetraose | cytosol | 2.4.1.25 | ERR2221172.contigs.RAST.CDS.2791 | -
beta-glucosidase (methyl-alpha-D-glucoside) | H2O + alpha-Methyl-D-glucoside <-> D-glucose + methanol | cytosol | 3.2.1.21 | ERR2221172.contigs.RAST.CDS.172 or ERR2221172.contigs.RAST.CDS.391 or ERR2221172.contigs.RAST.CDS.2497 | -
beta-glucosidase | H2O + beta-Methylglucoside <-> D-glucose + methanol | cytosol | 3.2.1.21 | ERR2221172.contigs.RAST.CDS.172 or ERR2221172.contigs.RAST.CDS.391 or ERR2221172.contigs.RAST.CDS.2497 | -
Amylomaltase (maltotetraose) | Maltose + Maltotetraose -> D-glucose + maltopentaose | cytosol | 2.4.1.25 | ERR2221172.contigs.RAST.CDS.2791 | -
Amylomaltase (maltopentaose) | Maltose + maltopentaose -> D-glucose + Maltohexaose | cytosol | 2.4.1.25 | ERR2221172.contigs.RAST.CDS.2791 | -
Amylomaltase (maltohexaose) | Maltose + Maltohexaose -> D-glucose + maltoheptaose | cytosol | 2.4.1.25 | ERR2221172.contigs.RAST.CDS.2791 | -
1,4-beta-D-Glucan glucohydrolase | cellobiose + H2O -> 2 D-glucose | cytosol | 3.2.1.21 | ERR2221172.contigs.RAST.CDS.172 or ERR2221172.contigs.RAST.CDS.391 or ERR2221172.contigs.RAST.CDS.2497 | -
beta-fructofuranosidase | H2O + Sucrose 6-phosphate -> D-Fructose + D-Glucose 6-phosphate | cytosol | 3.2.1.26 | ERR2221172.contigs.RAST.CDS.2660 | -
glycogen synthase (ADPGlc) | ADP alpha-D-glucoside(2-) -> ADP + Glycogen + H+ | cytosol | 2.4.1.21 | ERR2221172.contigs.RAST.CDS.2611 or ERR2221172.contigs.RAST.CDS.2081 | -
glycogen phosphorylase | Glycogen + phosphate -> D-Glucose 1-phosphate | cytosol | - | ERR2221172.contigs.RAST.CDS.2789 or ERR2221172.contigs.RAST.CDS.1584 | -

Genes: ERR2221172.contigs.RAST.CDS.2791, ERR2221172.contigs.RAST.CDS.172, ERR2221172.contigs.RAST.CDS.391, ERR2221172.contigs.RAST.CDS.2497, ERR2221172.contigs.RAST.CDS.2660, ERR2221172.contigs.RAST.CDS.2789, ERR2221172.contigs.RAST.CDS.1584, ERR2221172.contigs.RAST.CDS.2611, ERR2221172.contigs.RAST.CDS.2081